dTDP-4-O-demethyl-beta-L-noviose biosynthesis in an organism or community that the file does not name
Subsystem of CG (cumbof/muODE), a genome-scale metabolic model of an organism or community that the file does not name. It holds 3 reactions and 2 genes.

1. dTTP:alpha-D-glucose-1-phosphate thymidylyltransferase, EC 2.7.7.24
   Glucose-1-phosphate + TTP <-> PPi + dTDPglucose  (cytosol)
   Genes: CP102272_1_627

2. dTDPglucose 4,6-hydro-lyase, EC 4.2.1.46
   dTDPglucose -> H2O + dTDP-4-oxo-6-deoxy-D-glucose  (cytosol)
   Genes: CP102272_1_628

3. dTDP-4-dehydro-6-deoxy-D-glucose 3,5-epimerase, EC 5.1.3.13
   dTDP-4-oxo-6-deoxy-D-glucose <-> dTDP-4-oxo-L-rhamnose  (cytosol)

Genes: CP102272_1_627, CP102272_1_628